# Cardiolipin Biosynthesis CL(i-12:0/19:0/a-21:0/i-21:0) (SMP0710278)

Organism: Rattus norvegicus
Category: Metabolite Pathway / Metabolic
Propagated by homology from SMP0245497

## Description
Cardiolipin (CL) is an important component of the inner mitochondrial membrane where it constitutes about 20% of the total lipid composition. It is essential for the optimal function of numerous enzymes that are involved in mitochondrial energy metabolism (Wikipedia). Cardiolipin biosynthesis occurs mainly in the mitochondria, but there also exists an alternative synthesis route for CDP-diacylglycerol that takes place in the endoplasmic reticulum. This second route may supplement this pathway. All membrane-localized enzymes are coloured dark green in the image. First, dihydroxyacetone phosphate (or glycerone phosphate) from glycolysis is used by the cytosolic enzyme glycerol-3-phosphate dehydrogenase [NAD(+)] to synthesize sn-glycerol 3-phosphate. Second, the mitochondrial outer membrane enzyme glycerol-3-phosphate acyltransferase esterifies an acyl-group to the sn-1 position of sn-glycerol 3-phosphate to form 1-acyl-sn-glycerol 3-phosphate (lysophosphatidic acid or LPA). Third, the enzyme 1-acyl-sn-glycerol-3-phosphate acyltransferase converts LPA into phosphatidic acid (PA or 1,2-diacyl-sn-glycerol 3-phosphate) by esterifying an acyl-group to the sn-2 position of the glycerol backbone. PA is then transferred to the inner mitochondrial membrane to continue cardiolipin synthesis. Fourth, magnesium-dependent phosphatidate cytidylyltransferase catalyzes the conversion of PA into CDP-diacylglycerol. Fifth, CDP-diacylglycerol--glycerol-3-phosphate 3-phosphatidyltransferase synthesizes phosphatidylglycerophosphate (PGP). Sixth, phosphatidylglycerophosphatase and protein-tyrosine phosphatase dephosphorylates PGP to form phosphatidylglycerol (PG). Last, cardiolipin synthase catalyzes the synthesis of cardiolipin by transferring a phosphatidyl group from a second CDP-diacylglycerol to PG. It requires a divalent metal cation cofactor.

## References
PMID 15057822, PMID 22673903, PMID 15489334, PMID 15632090